Leukotriene metabolism in Homo sapiens
Subsystem of blankName (saracardoso/Metabolic_Models), a genome-scale metabolic model of Homo sapiens. It holds 169 reactions and 205 genes.

reaction | equation | compartment | EC | gene rule | PMID
MAR01084 | H+ + leukotriene C4 => 5-L-gamma-glutamyl + LTD4 | extracellular | 2.3.2.2 | GGT5 or GGT1 or GGTLC2 or GGT7 or GGT2P or GGTLC1 or GGT6 | 6122208 Closed in the default model.
MAR01085 | H2O + LTD4 => glycine + leukotriene E4 | extracellular | 3.4.13.19 | DPEP1 or DPEP3 or DPEP2 | 3563417, 6293969 Closed in the default model.
MAR01088 | CoA + H+ + N-acetyl-LTE4 <=> acetyl-CoA + leukotriene E4 | cytosol | 2.3.1.- | ZDHHC6 or HHAT or LPCAT2 or NAT14 or SH3GLB1 or ZDHHC8 or PNPLA3 or NAA10 or PORCN or ZDHHC15 or PLA2G15 or ZDHHC2 or YKT6 or NAT9 or NAA40 or LPCAT3 or NAA50 or NAA60 or LPGAT1 or MBOAT7 or PLAAT2 or NAT10 or ZDHHC4 or ESCO1 or MBOAT2 or NAT8 or LIPT1 or LPCAT1 or ZDHHC7 or ZDHHC5 or ZDHHC1 or ZDHHC12 or ZDHHC3 or ZDHHC19 or NAT16 or ZDHHC16 or ESCO2 or MBOAT1 or LCLAT1 or NAA20 or ZDHHC24 or ZDHHC14 or ZDHHC21 or LPCAT4 or ZDHHC13 or ZDHHC22 or MBOAT4 or ZDHHC20 or DGAT2L6 or ZDHHC23 or SATL1 or ZDHHC17 or ZDHHC9 or ZDHHC11 or GLYATL3 or ZDHHC18 or ZDHHC11B or NAA80 | 9870464, 9755286, 10833489, 9526099
MAR01087 | H+ + leukotriene E4 => 11-trans-LTE4 | cytosol | - | - | -
MAR01091 | CoA + H+ + N-acetyl-LTE4 <=> acetyl-CoA + leukotriene E4 | nucleus | 2.3.1.- | ZDHHC6 or HHAT or LPCAT2 or NAT14 or SH3GLB1 or ZDHHC8 or PNPLA3 or NAA10 or PORCN or ZDHHC15 or PLA2G15 or ZDHHC2 or YKT6 or NAT9 or NAA40 or LPCAT3 or NAA50 or NAA60 or LPGAT1 or MBOAT7 or PLAAT2 or NAT10 or ZDHHC4 or ESCO1 or MBOAT2 or NAT8 or LIPT1 or LPCAT1 or ZDHHC7 or ZDHHC5 or ZDHHC1 or ZDHHC12 or ZDHHC3 or ZDHHC19 or NAT16 or ZDHHC16 or ESCO2 or MBOAT1 or LCLAT1 or NAA20 or ZDHHC24 or ZDHHC14 or ZDHHC21 or LPCAT4 or ZDHHC13 or ZDHHC22 or MBOAT4 or ZDHHC20 or DGAT2L6 or ZDHHC23 or SATL1 or ZDHHC17 or ZDHHC9 or ZDHHC11 or GLYATL3 or ZDHHC18 or ZDHHC11B or NAA80 | 9870464, 9755286, 10833489, 9526099
MAR01093 | 5,6-epoxytetraene + H2O + NADP+ <=> H+ + leukotriene A4 + NADPH + O2 | cytosol | 1.13.11.31, 1.13.11.34 | ALOX5 or ALOX12 | 10224163, 9870464, 11323741
MAR01080 | H2O + leukotriene A4 => leukotriene B4 | cytosol | 3.3.2.6, 3.4.11.6 | LTA4H or RNPEP | 6490615, 2995393
MAR01100 | leukotriene B4 + NAD+ => 12-keto-LTB4 + H+ + NADH | cytosol | 1.1.1.184 | DHRS4 or CBR1 or CBR3 | 9862787, 11368003, 9799565
MAR01107 | 12-keto-LTB4 + H+ + NADPH + O2 => 12-oxo-20-hydroxy-LTB4 + H2O + NADP+ | cytosol | 1.14.13.30 | CYP4F11 or CYP4F22 or CYP4F2 or CYP4F8 or CYP4F3 | 9799565, 9862787, 11368003
MAR01109 | 12-oxo-20-hydroxy-LTB4 + H+ + NADPH + O2 => 12-oxo-20-dihydroxy-LTB4 + H2O + NADP+ | cytosol | 1.14.13.30 | CYP4F11 or CYP4F22 or CYP4F2 or CYP4F8 or CYP4F3 | 9799565, 9862787, 11368003
MAR01111 | 12-oxo-20-dihydroxy-LTB4 + H+ + NADPH + O2 => 12-oxo-20-trihydroxy-LTB4 + H2O + NADP+ | cytosol | 1.14.13.30 | CYP4F11 or CYP4F22 or CYP4F2 or CYP4F8 or CYP4F3 | 9799565, 9862787, 11368003
MAR01114 | 12-oxo-20-carboxy-LTB4 + H+ + H2O <=> 12-oxo-20-trihydroxy-LTB4 | cytosol | - | - | 9799565, 9862787, 11368003
MAR01113 | 12,20-dioxo-LTB4 + H2O <=> 12-oxo-20-dihydroxy-LTB4 | cytosol | - | - | 9799565, 9862787, 11368003
MAR01119 | 12-keto-LTB4 + GSH <=> 12-oxo-c-LTB3 | cytosol | 2.5.1.18 | MGST1 or GSTO2 or GSTP1 or MGST2 or GSTT2 or GSTZ1 or GSTT2B or GSTM1 or GSTM5 or GSTM3 or MGST3 or PTGES or GSTO1 or HPGDS or GSTM4 or GSTA4 or GSTA3 or GSTA5 or GSTK1 or GSTM2 or GSTA1 or GSTA2 | 8244977
MAR01123 | 10,11-dihydro-12R-hydroxy-LTC4 + NADP+ <=> 12-oxo-c-LTB3 + H+ + NADPH | cytosol | 1.1.1.184 | DHRS4 or CBR1 or CBR3 | 8244977
MAR01228 | 12-keto-LTB4 + H+ + NADH => 10,11-dihydro-12-oxo-LTB4 + NAD+ | cytosol | 1.3.1.- | PTGR1 or HSD17B12 or TECRL | 9862787, 8244977 Closed in the default model.
MAR01231 | 10,11-dihydro-12-oxo-LTB4 + H+ + NADPH => 10,11-dihydro-LTB4 + NADP+ | cytosol | 1.1.1.184 | DHRS4 or CBR1 or CBR3 | 9862787, 8244977 Closed in the default model.
MAR01234 | 10,11-dihydro-LTB4 + H+ + NADPH + O2 => 20-OH-10,11-dihydro-LTB4 + H2O + NADP+ | cytosol | 1.14.13.30 | CYP4F11 or CYP4F22 or CYP4F2 or CYP4F8 or CYP4F3 | 9862787, 8244977 Closed in the default model.
MAR01236 | 20-OH-10,11-dihydro-LTB4 + H+ + NADPH + O2 => 10,11-dihydro-20-dihydroxy-LTB4 + H2O + NADP+ | cytosol | 1.14.13.30 | CYP4F11 or CYP4F22 or CYP4F2 or CYP4F8 or CYP4F3 | 9862787, 8244977 Closed in the default model.
MAR01238 | 10,11-dihydro-20-dihydroxy-LTB4 + H+ + NADPH + O2 => 10,11-dihydro-20-trihydroxy-LTB4 + H2O + NADP+ | cytosol | 1.14.13.30 | CYP4F11 or CYP4F22 or CYP4F2 or CYP4F8 or CYP4F3 | 9862787, 8244977 Closed in the default model.
MAR01241 | 10,11-dihydro-20-trihydroxy-LTB4 => 20-COOH-10,11-dihydro-LTB4 + H+ + H2O | cytosol | - | - | - Closed in the default model.
MAR01244 | 20-COOH-10,11-dihydro-LTB4 + NADP+ => 20-COOH-LTB4 + H+ + NADPH | cytosol | 1.1.1.184 | DHRS4 or CBR1 or CBR3 | 9862787, 8847485 Closed in the default model.
MAR01132 | 20-COOH-LTB4 + 2 H+ + NADH <=> 20-oxo-LTB4 + H2O + NAD+ | cytosol | 1.2.1.3 | ALDH3A2 or ALDH2 or ALDH1B1 or ALDH9A1 or ALDH7A1 | 9799565, 9862787, 11368003
MAR01129 | 20-OH-LTB4 + NAD+ <=> 20-oxo-LTB4 + H+ + NADH | cytosol | 1.1.1.1 | ADHFE1 or ADH6 or ADH1A or ADH7 or ADH1B or ADH5 or ADH4 or ADH1C | 9862787, 11368003, 9799565
MAR01248 | 20-COOH-LTB4 + ATP + CoA => 20-CoA-20-oxo-LTB4 + AMP + PPi | cytosol | 6.2.1.3 | ACSL4 or ACSBG1 or ACSL3 or ACSBG2 or SLC27A2 or ACSL1 or ACSL6 or ACSL5 or MEIKIN | 9784915 Closed in the default model.
MAR01126 | H+ + leukotriene B4 + NADPH + O2 => 20-OH-LTB4 + H2O + NADP+ | cytosol | 1.14.13.30 | CYP4F11 or CYP4F22 or CYP4F2 or CYP4F8 or CYP4F3 | -
MAR01137 | 20-OH-LTB4 + H+ + NADPH + O2 => 20-dihydroxy-LTB4 + H2O + NADP+ | cytosol | 1.14.13.30 | CYP4F11 or CYP4F22 or CYP4F2 or CYP4F8 or CYP4F3 | 9799565, 9862787, 11368003
MAR01139 | 20-dihydroxy-LTB4 + H+ + NADPH + O2 => 20-trihydroxy-LTB4 + H2O + NADP+ | cytosol | 1.14.13.30 | CYP4F11 or CYP4F22 or CYP4F2 or CYP4F8 or CYP4F3 | 9799565, 9862787, 11368003
MAR01081 | GSH + leukotriene A4 => leukotriene C4 | cytosol | 4.4.1.20 | LTC4S | 8052639, 7937884
MAR04796 | H2O + leukotriene C4 => glutamate + LTD4 | cytosol | 2.3.2.2 | GGT5 or GGT1 or GGTLC2 or GGT7 or GGT2P or GGT6 or GGTLC3 | 1968061 Closed in the default model.
MAR01092 | H2O + leukotriene A4 => 12-epi-LTB4 | cytosol | - | - | -
MAR01096 | H+ + leukotriene A4 + NADPH + O2 => 5,6-epoxytetraene + H2O + NADP+ | nucleus | 1.13.11.31, 1.13.11.34 | ALOX5 or ALOX12 | 10224163, 9870464, 11323741 Closed in the default model.
MAR01098 | 13,14-dihydro-15-oxo-lipoxin A4 + NADP+ <=> 15-oxo-lipoxin A4 + H+ + NADPH | cytosol | 1.1.1.- | HSD17B14 or HSD3B7 or DHRS2 or HTATIP2 or RDH10 or MDH1B or RDH12 or CBR4 or CTBP1 or RDH13 or BDH2 or HSD11B1L or SDR9C7 or SDR16C5 or HSD11B2 or SDR42E2 or SDR42E1 or WWOX or AKR1C1 or ADH5 or AKR1B10 or HSD17B11 or AKR1C4 or HSD17B8 or AKR1B15 or RDH14 | 10837478
MAR01097 | 15-oxo-lipoxin A4 + H+ + NADH <=> lipoxin A4 + NAD+ | cytosol | 1.1.1.141 | HPGD | -
MAR01099 | 13,14-dihydro-15-oxo-lipoxin A4 + H+ + NADPH <=> 13,14-dihydro-lipoxin A4 + NADP+ | cytosol | 1.1.1.141 | HPGD | -
MAR01101 | leukotriene B4 + NAD+ => 12-keto-LTB4 + H+ + NADH | mitochondria | 1.1.1.184 | DHRS4 or CBR1 or CBR3 | 9862787, 11368003, 9799565
MAR01120 | 12-keto-LTB4 + GSH <=> 12-oxo-c-LTB3 | mitochondria | 2.5.1.18 | MGST1 or GSTO2 or GSTP1 or MGST2 or GSTT2 or GSTZ1 or GSTT2B or GSTM1 or GSTM5 or GSTM3 or MGST3 or PTGES or GSTO1 or HPGDS or GSTM4 or GSTA4 or GSTA3 or GSTA5 or GSTK1 or GSTM2 or GSTA1 or GSTA2 | 8244977
MAR01124 | 10,11-dihydro-12R-hydroxy-LTC4 + NADP+ <=> 12-oxo-c-LTB3 + H+ + NADPH | mitochondria | 1.1.1.184 | DHRS4 or CBR1 or CBR3 | 8244977
MAR01229 | 12-keto-LTB4 + H+ + NADH => 10,11-dihydro-12-oxo-LTB4 + NAD+ | mitochondria | 1.3.1.- | PTGR1 or HSD17B12 or TECRL | 9862787, 8244977 Closed in the default model.
MAR01232 | 10,11-dihydro-12-oxo-LTB4 + H+ + NADPH => 10,11-dihydro-LTB4 + NADP+ | mitochondria | 1.1.1.184 | DHRS4 or CBR1 or CBR3 | 9862787, 8244977 Closed in the default model.
MAR01102 | leukotriene B4 + NADP+ => 12-keto-LTB4 + H+ + NADPH | mitochondria | 1.1.1.184 | DHRS4 or CBR1 or CBR3 | 7929234, 1326548 Closed in the default model.
MAR01103 | leukotriene B4 + NAD+ => 12-keto-LTB4 + H+ + NADH | endoplasmic reticulum | 1.1.1.184 | DHRS4 or CBR1 or CBR3 | 9862787, 11368003, 9799565
MAR01108 | 12-keto-LTB4 + H+ + NADPH + O2 => 12-oxo-20-hydroxy-LTB4 + H2O + NADP+ | endoplasmic reticulum | 1.14.13.30 | CYP4F11 or CYP4F22 or CYP4F2 or CYP4F8 or CYP4F3 | 9799565, 9862787, 11368003
MAR01110 | 12-oxo-20-hydroxy-LTB4 + H+ + NADPH + O2 => 12-oxo-20-dihydroxy-LTB4 + H2O + NADP+ | endoplasmic reticulum | 1.14.13.30 | CYP4F11 or CYP4F22 or CYP4F2 or CYP4F8 or CYP4F3 | 9799565, 9862787, 11368003
MAR01112 | 12-oxo-20-dihydroxy-LTB4 + H+ + NADPH + O2 => 12-oxo-20-trihydroxy-LTB4 + H2O + NADP+ | endoplasmic reticulum | 1.14.13.30 | CYP4F11 or CYP4F22 or CYP4F2 or CYP4F8 or CYP4F3 | 9799565, 9862787, 11368003
MAR01115 | 12-oxo-20-carboxy-LTB4 + H+ + H2O <=> 12-oxo-20-trihydroxy-LTB4 | endoplasmic reticulum | - | - | 9799565, 9862787, 11368003
MAR01121 | 12-keto-LTB4 + GSH <=> 12-oxo-c-LTB3 | endoplasmic reticulum | 2.5.1.18 | MGST1 or GSTO2 or GSTP1 or MGST2 or GSTT2 or GSTZ1 or GSTT2B or GSTM1 or GSTM5 or GSTM3 or MGST3 or PTGES or GSTO1 or HPGDS or GSTM4 or GSTA4 or GSTA3 or GSTA5 or GSTK1 or GSTM2 or GSTA1 or GSTA2 | 8244977
MAR01105 | leukotriene B4 + NADP+ => 12-keto-LTB4 + H+ + NADPH | peroxisome | 1.1.1.184 | DHRS4 or CBR1 or CBR3 | 7929234, 1326548
MAR01122 | 12-keto-LTB4 + GSH <=> 12-oxo-c-LTB3 | peroxisome | 2.5.1.18 | MGST1 or GSTO2 or GSTP1 or MGST2 or GSTT2 or GSTZ1 or GSTT2B or GSTM1 or GSTM5 or GSTM3 or MGST3 or PTGES or GSTO1 or HPGDS or GSTM4 or GSTA4 or GSTA3 or GSTA5 or GSTK1 or GSTM2 or GSTA1 or GSTA2 | 8244977
MAR01125 | 10,11-dihydro-12R-hydroxy-LTC4 + NADP+ <=> 12-oxo-c-LTB3 + H+ + NADPH | peroxisome | 1.1.1.184 | DHRS4 or CBR1 or CBR3 | 8244977
MAR01230 | 12-keto-LTB4 + H+ + NADH => 10,11-dihydro-12-oxo-LTB4 + NAD+ | peroxisome | 1.3.1.- | PTGR1 or HSD17B12 or TECRL | 9862787, 8244977
MAR01233 | 10,11-dihydro-12-oxo-LTB4 + H+ + NADPH => 10,11-dihydro-LTB4 + NADP+ | peroxisome | 1.1.1.184 | DHRS4 or CBR1 or CBR3 | 9862787, 8244977 Closed in the default model.
MAR01282 | 10,11-dihydro-12-epi-LTB4 + NADP+ <=> 10,11-dihydro-12-oxo-LTB4 + H+ + NADPH | peroxisome | 1.1.1.184 | DHRS4 or CBR1 or CBR3 | -
MAR01106 | leukotriene B4 + NAD+ => 12-keto-LTB4 + H+ + NADH | peroxisome | 1.1.1.184 | DHRS4 or CBR1 or CBR3 | 9862787, 11368003, 9799565 Closed in the default model.
MAR01116 | 12-oxo-10,11-dihydro-20-COOH-LTB4 + NADP+ <=> 12-oxo-20-carboxy-LTB4 + H+ + NADPH | cytosol | 1.1.1.184 | DHRS4 or CBR1 or CBR3 | 8244977, 9862787
MAR01117 | 12-oxo-10,11-dihydro-20-COOH-LTB4 + NADP+ <=> 12-oxo-20-carboxy-LTB4 + H+ + NADPH | endoplasmic reticulum | 1.1.1.184 | DHRS4 or CBR1 or CBR3 | 8244977, 9862787
MAR01127 | H+ + leukotriene B4 + NADPH + O2 => 20-OH-LTB4 + H2O + NADP+ | mitochondria | 1.14.13.30 | CYP4F11 or CYP4F22 or CYP4F2 or CYP4F8 or CYP4F3 | -
MAR01130 | 20-OH-LTB4 + NAD+ <=> 20-oxo-LTB4 + H+ + NADH | mitochondria | 1.1.1.1 | ADHFE1 or ADH6 or ADH1A or ADH7 or ADH1B or ADH5 or ADH4 or ADH1C | 9862787, 11368003, 9799565
MAR01133 | 20-COOH-LTB4 + 2 H+ + NADH <=> 20-oxo-LTB4 + H2O + NAD+ | mitochondria | 1.2.1.3 | ALDH3A2 or ALDH2 or ALDH1B1 or ALDH9A1 or ALDH7A1 | 9799565, 9862787, 11368003
MAR01128 | H+ + leukotriene B4 + NADPH + O2 => 20-OH-LTB4 + H2O + NADP+ | endoplasmic reticulum | 1.14.13.30 | CYP4F11 or CYP4F22 or CYP4F2 or CYP4F8 or CYP4F3 | - Closed in the default model.
MAR01131 | 20-OH-LTB4 + NAD+ => 20-oxo-LTB4 + H+ + NADH | endoplasmic reticulum | 1.1.1.1 | ADHFE1 or ADH6 or ADH1A or ADH7 or ADH1B or ADH5 or ADH4 or ADH1C | 9862787, 11368003, 9799565 Closed in the default model.
MAR01138 | 20-OH-LTB4 + H+ + NADPH + O2 => 20-dihydroxy-LTB4 + H2O + NADP+ | endoplasmic reticulum | 1.14.13.30 | CYP4F11 or CYP4F22 or CYP4F2 or CYP4F8 or CYP4F3 | 9799565, 9862787, 11368003 Closed in the default model.
MAR01136 | 20-dihydroxy-LTB4 => 20-oxo-LTB4 + H2O | endoplasmic reticulum | - | - | 9799565, 9862787, 11368003 Closed in the default model.
MAR01140 | 20-dihydroxy-LTB4 + H+ + NADPH + O2 => 20-trihydroxy-LTB4 + H2O + NADP+ | endoplasmic reticulum | 1.14.13.30 | CYP4F11 or CYP4F22 or CYP4F2 or CYP4F8 or CYP4F3 | 9799565, 9862787, 11368003 Closed in the default model.
MAR01134 | 20-COOH-LTB4 + 2 H+ + NADH => 20-oxo-LTB4 + H2O + NAD+ | endoplasmic reticulum | 1.2.1.3 | ALDH3A2 or ALDH2 or ALDH1B1 or ALDH9A1 or ALDH7A1 | 9799565, 9862787, 11368003 Closed in the default model.
MAR01142 | 20-COOH-LTB4 + H+ + H2O => 20-trihydroxy-LTB4 | endoplasmic reticulum | - | - | 9799565, 9862787, 11368003 Closed in the default model.
MAR01146 | 5-oxo-6-trans-LTB4 + H+ + NADPH <=> 6-trans-LTB4 + NADP+ | cytosol | 1.1.1.184 | DHRS4 or CBR1 or CBR3 | 9694844
MAR01147 | 5-oxo-6-trans-LTB4 + H+ + NADPH <=> 6-trans-LTB4 + NADP+ | mitochondria | 1.1.1.184 | DHRS4 or CBR1 or CBR3 | 9694844
MAR01148 | 5-oxo-6-trans-LTB4 + H+ + NADPH <=> 6-trans-LTB4 + NADP+ | peroxisome | 1.1.1.184 | DHRS4 or CBR1 or CBR3 | 9694844
MAR01149 | 5-oxo-6-trans-LTB4 + H+ + NADPH <=> 6,7-dihydro-5-oxo-LTB4 + NADP+ | cytosol | - | CYP3A43 or CYP2D6 or CYP3A5 or CYP2C18 or CYP2E1 or CYP2J2 or CYP19A1 or CYP1B1 or CYP2C9 or CYP2C8 or CYP1A1 or CYP1A2 or CYP4B1 or CYP2U1 or CYP3A4 or CYP3A7 or CYP2S1 or CYP4F11 or CYP4Z1 or CYP4F12 or CYP4X1 or CYP4F8 or CYP2B6 or CYP2F1 or CYP2A13 or CYP2A7 or CYP2A6 or CYP3A7-CYP3A51P | -
MAR01153 | 6,7-dihydro-5-oxo-LTB4 + H+ + NADPH <=> 6,7-dihydro-LTB4 + NADP+ | cytosol | 1.14.14.1 | CYP3A43 or CYP2D6 or CYP3A5 or CYP2C18 or CYP2E1 or CYP2J2 or CYP19A1 or CYP1B1 or CYP2C9 or CYP2C8 or CYP1A1 or CYP1A2 or CYP4B1 or CYP2U1 or CYP3A4 or CYP3A7 or CYP2C19 or CYP2S1 or CYP4F11 or CYP4Z1 or CYP4F12 or CYP4X1 or CYP4F8 or CYP2B6 or CYP2F1 or CYP2A13 or CYP2A7 or CYP2A6 or CYP3A7-CYP3A51P | 9694844
MAR01157 | 5-oxo-12(R)-hydroxy-eicosa-(8E,10E,14Z)-trienoyl-CoA + AMP + PPi <=> 6,7-dihydro-5-oxo-LTB4 + ATP + CoA | cytosol | 6.2.1.3 | ACSL4 or ACSBG1 or ACSL3 or ACSBG2 or SLC27A2 or ACSL1 or ACSL6 or ACSL5 or MEIKIN | 9784915
MAR01150 | 5-oxo-6-trans-LTB4 + H+ + NADPH <=> 6,7-dihydro-5-oxo-LTB4 + NADP+ | mitochondria | - | CYP3A43 or CYP2D6 or CYP3A5 or CYP2C18 or CYP2E1 or CYP2J2 or CYP19A1 or CYP1B1 or CYP2C9 or CYP2C8 or CYP1A1 or CYP1A2 or CYP4B1 or CYP2U1 or CYP3A4 or CYP3A7 or CYP2S1 or CYP4F11 or CYP4Z1 or CYP4F12 or CYP4X1 or CYP4F8 or CYP2B6 or CYP2F1 or CYP2A13 or CYP2A7 or CYP2A6 or CYP3A7-CYP3A51P | -
MAR01154 | 6,7-dihydro-5-oxo-LTB4 + H+ + NADPH <=> 6,7-dihydro-LTB4 + NADP+ | mitochondria | 1.14.14.1 | CYP3A43 or CYP2D6 or CYP3A5 or CYP2C18 or CYP2E1 or CYP2J2 or CYP19A1 or CYP1B1 or CYP2C9 or CYP2C8 or CYP1A1 or CYP1A2 or CYP4B1 or CYP2U1 or CYP3A4 or CYP3A7 or CYP2C19 or CYP2S1 or CYP4F11 or CYP4Z1 or CYP4F12 or CYP4X1 or CYP4F8 or CYP2B6 or CYP2F1 or CYP2A13 or CYP2A7 or CYP2A6 or CYP3A7-CYP3A51P | 9694844
MAR01151 | 5-oxo-6-trans-LTB4 + H+ + NADPH <=> 6,7-dihydro-5-oxo-LTB4 + NADP+ | endoplasmic reticulum | - | CYP3A43 or CYP2D6 or CYP3A5 or CYP2C18 or CYP2E1 or CYP2J2 or CYP19A1 or CYP1B1 or CYP2C9 or CYP2C8 or CYP1A1 or CYP1A2 or CYP4B1 or CYP2U1 or CYP3A4 or CYP3A7 or CYP2S1 or CYP4F11 or CYP4Z1 or CYP4F12 or CYP4X1 or CYP4F8 or CYP2B6 or CYP2F1 or CYP2A13 or CYP2A7 or CYP2A6 or CYP3A7-CYP3A51P | -
MAR01155 | 6,7-dihydro-5-oxo-LTB4 + H+ + NADPH <=> 6,7-dihydro-LTB4 + NADP+ | endoplasmic reticulum | 1.14.14.1 | CYP3A43 or CYP2D6 or CYP3A5 or CYP2C18 or CYP2E1 or CYP2J2 or CYP19A1 or CYP1B1 or CYP2C9 or CYP2C8 or CYP1A1 or CYP1A2 or CYP4B1 or CYP2U1 or CYP3A4 or CYP3A7 or CYP2C19 or CYP2S1 or CYP4F11 or CYP4Z1 or CYP4F12 or CYP4X1 or CYP4F8 or CYP2B6 or CYP2F1 or CYP2A13 or CYP2A7 or CYP2A6 or CYP3A7-CYP3A51P | 9694844
MAR01152 | 5-oxo-6-trans-LTB4 + H+ + NADPH <=> 6,7-dihydro-5-oxo-LTB4 + NADP+ | peroxisome | - | CYP3A43 or CYP2D6 or CYP3A5 or CYP2C18 or CYP2E1 or CYP2J2 or CYP19A1 or CYP1B1 or CYP2C9 or CYP2C8 or CYP1A1 or CYP1A2 or CYP4B1 or CYP2U1 or CYP3A4 or CYP3A7 or CYP2S1 or CYP4F11 or CYP4Z1 or CYP4F12 or CYP4X1 or CYP4F8 or CYP2B6 or CYP2F1 or CYP2A13 or CYP2A7 or CYP2A6 or CYP3A7-CYP3A51P | -
MAR01156 | 6,7-dihydro-5-oxo-LTB4 + H+ + NADPH <=> 6,7-dihydro-LTB4 + NADP+ | peroxisome | 1.14.14.1 | CYP3A43 or CYP2D6 or CYP3A5 or CYP2C18 or CYP2E1 or CYP2J2 or CYP19A1 or CYP1B1 or CYP2C9 or CYP2C8 or CYP1A1 or CYP1A2 or CYP4B1 or CYP2U1 or CYP3A4 or CYP3A7 or CYP2C19 or CYP2S1 or CYP4F11 or CYP4Z1 or CYP4F12 or CYP4X1 or CYP4F8 or CYP2B6 or CYP2F1 or CYP2A13 or CYP2A7 or CYP2A6 or CYP3A7-CYP3A51P | 9694844
MAR01158 | 5-oxo-12(R)-hydroxy-eicosa-(8E,10E,14Z)-trienoyl-CoA + AMP + PPi => 6,7-dihydro-5-oxo-LTB4 + ATP + CoA | mitochondria | 6.2.1.3 | ACSL4 or ACSBG1 or ACSL3 or ACSBG2 or SLC27A2 or ACSL1 or ACSL6 or ACSL5 or MEIKIN | 9784915 Closed in the default model.
MAR01159 | 5-oxo-12(R)-hydroxy-eicosa-(8E,10E,14Z)-trienoyl-CoA + AMP + PPi => 6,7-dihydro-5-oxo-LTB4 + ATP + CoA | endoplasmic reticulum | 6.2.1.3 | ACSL4 or ACSBG1 or ACSL3 or ACSBG2 or SLC27A2 or ACSL1 or ACSL6 or ACSL5 or MEIKIN | 9784915 Closed in the default model.
MAR01160 | 5-oxo-12(R)-hydroxy-eicosa-(8E,10E,14Z)-trienoyl-CoA + AMP + PPi => 6,7-dihydro-5-oxo-LTB4 + ATP + CoA | peroxisome | 6.2.1.3 | ACSL4 or ACSBG1 or ACSL3 or ACSBG2 or SLC27A2 or ACSL1 or ACSL6 or ACSL5 or MEIKIN | 9784915 Closed in the default model.
MAR01161 | 5-oxo-12(R)-hydroxy-eicosa-(8E,10E,14Z)-trienoyl-CoA + O2 => 5-oxo-12(R)-hydroxy-eicosa-(2E,8E,10E,14Z)-tetraenoyl-CoA + H2O2 | mitochondria | 1.3.3.6 | ACOX3 or ACOX1 | 7649996
MAR01163 | 5-oxo-12(R)-hydroxy-eicosa-(2E,8E,10E,14Z)-tetraenoyl-CoA + H2O => 3(S),12(R)-dihydroxy-5-oxo-eicosa-(8E,10E,14Z)-trienoyl-CoA | mitochondria | 4.2.1.17 | HADHA and EHHADH and ECHS1 | 7649996
MAR01165 | 3(S),12(R)-dihydroxy-5-oxo-eicosa-(8E,10E,14Z)-trienoyl-CoA + NAD+ => 3,5-dioxo-12(R)-hydroxy-eicosa-(8E,10E,14Z)-trienoyl-CoA + H+ + NADH | mitochondria | 1.1.1.35, 1.1.1.211 | HSD17B10 and HADHA and HADH | 7649996
MAR01167 | 3,5-dioxo-12(R)-hydroxy-eicosa-(8E,10E,14Z)-trienoyl-CoA + CoA => 3-oxo-10(R)-hydroxy-octadeca-(6E,8E,12Z)-trienoyl-CoA + acetyl-CoA | mitochondria | 2.3.1.16, 1.1.1.211 | HADHA and HADHB and ACAA2 | 7649996
MAR01170 | 3-oxo-10(R)-hydroxy-octadeca-(6E,8E,12Z)-trienoyl-CoA + H2O => 3-oxo-10(R)-hydroxy-octadeca-(6E,8E,12Z)-trienoate + CoA + H+ | mitochondria | 3.1.2.2 | ACOT7 or ACOT2 or BAAT or ACOT4 or ACOT1 or ACOT6 | 11673457
MAR01162 | 5-oxo-12(R)-hydroxy-eicosa-(8E,10E,14Z)-trienoyl-CoA + O2 => 5-oxo-12(R)-hydroxy-eicosa-(2E,8E,10E,14Z)-tetraenoyl-CoA + H2O2 | peroxisome | 1.3.3.6 | ACOX3 or ACOX1 | 7649996 Closed in the default model.
MAR01164 | 5-oxo-12(R)-hydroxy-eicosa-(2E,8E,10E,14Z)-tetraenoyl-CoA + H2O => 3(S),12(R)-dihydroxy-5-oxo-eicosa-(8E,10E,14Z)-trienoyl-CoA | peroxisome | 4.2.1.17 | HADHA and EHHADH and ECI1 and ECI2 | 7649996 Closed in the default model.
MAR01166 | 3(S),12(R)-dihydroxy-5-oxo-eicosa-(8E,10E,14Z)-trienoyl-CoA + NAD+ => 3,5-dioxo-12(R)-hydroxy-eicosa-(8E,10E,14Z)-trienoyl-CoA + H+ + NADH | peroxisome | 1.1.1.35, 1.1.1.211 | ACAA1 and EHHADH and HSD17B4 | 7649996 Closed in the default model.
MAR01168 | 3,5-dioxo-12(R)-hydroxy-eicosa-(8E,10E,14Z)-trienoyl-CoA + CoA => 3-oxo-10(R)-hydroxy-octadeca-(6E,8E,12Z)-trienoyl-CoA + acetyl-CoA | peroxisome | 2.3.1.16 | ACAA1 and MYO5B | 7649996 Closed in the default model.
MAR01171 | 3-oxo-10(R)-hydroxy-octadeca-(6E,8E,12Z)-trienoyl-CoA + H2O => 3-oxo-10(R)-hydroxy-octadeca-(6E,8E,12Z)-trienoate + CoA + H+ | peroxisome | 3.1.2.2 | ACOT7 or ACOT2 or BAAT or ACOT4 or ACOT1 or ACOT6 | 11673457 Closed in the default model.
MAR01186 | 5-oxo-(6E)-12-epi-LTB4 <=> 5-oxo-12-HETE | cytosol | - | - | 1326548, 7929234
MAR01190 | 5-oxo-(6E)-12-epi-LTB4 + H+ + NADPH <=> 6-trans-12-epi-LTB4 + NADP+ | cytosol | 1.1.1.184 | DHRS4 or CBR1 or CBR3 | 9694844
MAR01191 | 5-oxo-(6E)-12-epi-LTB4 + H+ + NADPH <=> 6-trans-12-epi-LTB4 + NADP+ | mitochondria | 1.1.1.184 | DHRS4 or CBR1 or CBR3 | 9694844
MAR01192 | 5-oxo-(6E)-12-epi-LTB4 + H+ + NADPH <=> 6-trans-12-epi-LTB4 + NADP+ | peroxisome | 1.1.1.184 | DHRS4 or CBR1 or CBR3 | 9694844
MAR01193 | 5-oxo-(6E)-12-epi-LTB4 + H+ + NADPH <=> 6,7-dihydro-5-oxo-12-epi-LTB4 + NADP+ | cytosol | 1.14.14.1 | CYP3A43 or CYP2D6 or CYP3A5 or CYP2C18 or CYP2E1 or CYP2J2 or CYP19A1 or CYP1B1 or CYP2C9 or CYP2C8 or CYP1A1 or CYP1A2 or CYP4B1 or CYP2U1 or CYP3A4 or CYP3A7 or CYP2C19 or CYP2S1 or CYP4F11 or CYP4Z1 or CYP4F12 or CYP4X1 or CYP4F8 or CYP2B6 or CYP2F1 or CYP2A13 or CYP2A7 or CYP2A6 or CYP3A7-CYP3A51P | 9694844
MAR01197 | 6,7-dihydro-12-epi-LTB4 + NADP+ <=> 6,7-dihydro-5-oxo-12-epi-LTB4 + H+ + NADPH | cytosol | - | - | -
MAR01200 | 5-oxo-12(S)-hydroxy-eicosa-(8E,10E,14Z)-trienoyl-CoA + AMP + PPi <=> 6,7-dihydro-5-oxo-12-epi-LTB4 + ATP + CoA | cytosol | 6.2.1.3 | ACSL4 or ACSBG1 or ACSL3 or ACSBG2 or SLC27A2 or ACSL1 or ACSL6 or ACSL5 or MEIKIN | 9784915
MAR01194 | 5-oxo-(6E)-12-epi-LTB4 + H+ + NADPH <=> 6,7-dihydro-5-oxo-12-epi-LTB4 + NADP+ | mitochondria | 1.14.14.1 | CYP3A43 or CYP2D6 or CYP3A5 or CYP2C18 or CYP2E1 or CYP2J2 or CYP19A1 or CYP1B1 or CYP2C9 or CYP2C8 or CYP1A1 or CYP1A2 or CYP4B1 or CYP2U1 or CYP3A4 or CYP3A7 or CYP2C19 or CYP2S1 or CYP4F11 or CYP4Z1 or CYP4F12 or CYP4X1 or CYP4F8 or CYP2B6 or CYP2F1 or CYP2A13 or CYP2A7 or CYP2A6 or CYP3A7-CYP3A51P | 9694844
MAR01198 | 6,7-dihydro-12-epi-LTB4 + NADP+ <=> 6,7-dihydro-5-oxo-12-epi-LTB4 + H+ + NADPH | mitochondria | - | - | -
MAR01201 | 5-oxo-12(S)-hydroxy-eicosa-(8E,10E,14Z)-trienoyl-CoA + AMP + PPi <=> 6,7-dihydro-5-oxo-12-epi-LTB4 + ATP + CoA | mitochondria | 6.2.1.3 | ACSL4 or ACSBG1 or ACSL3 or ACSBG2 or SLC27A2 or ACSL1 or ACSL6 or ACSL5 or MEIKIN | 9784915
MAR01195 | 5-oxo-(6E)-12-epi-LTB4 + H+ + NADPH <=> 6,7-dihydro-5-oxo-12-epi-LTB4 + NADP+ | endoplasmic reticulum | 1.14.14.1 | CYP3A43 or CYP2D6 or CYP3A5 or CYP2C18 or CYP2E1 or CYP2J2 or CYP19A1 or CYP1B1 or CYP2C9 or CYP2C8 or CYP1A1 or CYP1A2 or CYP4B1 or CYP2U1 or CYP3A4 or CYP3A7 or CYP2C19 or CYP2S1 or CYP4F11 or CYP4Z1 or CYP4F12 or CYP4X1 or CYP4F8 or CYP2B6 or CYP2F1 or CYP2A13 or CYP2A7 or CYP2A6 or CYP3A7-CYP3A51P | 9694844
MAR01202 | 5-oxo-12(S)-hydroxy-eicosa-(8E,10E,14Z)-trienoyl-CoA + AMP + PPi <=> 6,7-dihydro-5-oxo-12-epi-LTB4 + ATP + CoA | endoplasmic reticulum | 6.2.1.3 | ACSL4 or ACSBG1 or ACSL3 or ACSBG2 or SLC27A2 or ACSL1 or ACSL6 or ACSL5 or MEIKIN | 9784915
MAR01196 | 5-oxo-(6E)-12-epi-LTB4 + H+ + NADPH <=> 6,7-dihydro-5-oxo-12-epi-LTB4 + NADP+ | peroxisome | 1.14.14.1 | CYP3A43 or CYP2D6 or CYP3A5 or CYP2C18 or CYP2E1 or CYP2J2 or CYP19A1 or CYP1B1 or CYP2C9 or CYP2C8 or CYP1A1 or CYP1A2 or CYP4B1 or CYP2U1 or CYP3A4 or CYP3A7 or CYP2C19 or CYP2S1 or CYP4F11 or CYP4Z1 or CYP4F12 or CYP4X1 or CYP4F8 or CYP2B6 or CYP2F1 or CYP2A13 or CYP2A7 or CYP2A6 or CYP3A7-CYP3A51P | 9694844
MAR01199 | 6,7-dihydro-12-epi-LTB4 + NADP+ <=> 6,7-dihydro-5-oxo-12-epi-LTB4 + H+ + NADPH | peroxisome | - | - | -
MAR01203 | 5-oxo-12(S)-hydroxy-eicosa-(8E,10E,14Z)-trienoyl-CoA + AMP + PPi => 6,7-dihydro-5-oxo-12-epi-LTB4 + ATP + CoA | peroxisome | 6.2.1.3 | ACSL4 or ACSBG1 or ACSL3 or ACSBG2 or SLC27A2 or ACSL1 or ACSL6 or ACSL5 or MEIKIN | 9784915 Closed in the default model.
MAR01204 | 5-oxo-12(S)-hydroxy-eicosa-(8E,10E,14Z)-trienoyl-CoA + O2 => 5-oxo-12(S)-hydroxy-eicosa-(2E,8E,10E,14Z)-tetraenoyl-CoA + H2O2 | mitochondria | 1.3.3.6 | ACOX3 or ACOX1 | 7649996
MAR01206 | 5-oxo-12(S)-hydroxy-eicosa-(2E,8E,10E,14Z)-tetraenoyl-CoA + H2O => 3(S),12(S)-dihydroxy-5-oxo-eicosa-(8E,10E,14Z)-trienoyl-CoA | mitochondria | 4.2.1.17 | HADHA and EHHADH and ECHS1 | 7649996
MAR01208 | 3(S),12(S)-dihydroxy-5-oxo-eicosa-(8E,10E,14Z)-trienoyl-CoA + NAD+ => 3,5-dioxo-12(S)-hydroxy-eicosa-(8E,10E,14Z)-trienoyl-CoA + H+ + NADH | mitochondria | 1.1.1.35, 1.1.1.211 | HSD17B10 and HADHA and HADH | 7649996
MAR01210 | 3,5-dioxo-12(S)-hydroxy-eicosa-(8E,10E,14Z)-trienoyl-CoA + CoA => 3-oxo-10(S)-hydroxy-octadeca-(6E,8E,12Z)-trienoyl-CoA + acetyl-CoA | mitochondria | 2.3.1.16, 1.1.1.211 | HADHA and HADHB and ACAA2 | 7649996
MAR01212 | 3-oxo-10(S)-hydroxy-octadeca-(6E,8E,12Z)-trienoyl-CoA + H2O => 3-oxo-10(S)-hydroxy-octadeca-(6E,8E,12Z)-trienoate + CoA + H+ | mitochondria | 3.1.2.2 | ACOT7 or ACOT2 or BAAT or ACOT4 or ACOT1 or ACOT6 | 11673457
MAR01205 | 5-oxo-12(S)-hydroxy-eicosa-(8E,10E,14Z)-trienoyl-CoA + O2 => 5-oxo-12(S)-hydroxy-eicosa-(2E,8E,10E,14Z)-tetraenoyl-CoA + H2O2 | peroxisome | 1.3.3.6 | ACOX3 or ACOX1 | 7649996 Closed in the default model.
MAR01207 | 5-oxo-12(S)-hydroxy-eicosa-(2E,8E,10E,14Z)-tetraenoyl-CoA + H2O => 3(S),12(S)-dihydroxy-5-oxo-eicosa-(8E,10E,14Z)-trienoyl-CoA | peroxisome | 4.2.1.17 | HADHA and EHHADH and ECI1 and ECI2 | 7649996 Closed in the default model.
MAR01209 | 3(S),12(S)-dihydroxy-5-oxo-eicosa-(8E,10E,14Z)-trienoyl-CoA + NAD+ => 3,5-dioxo-12(S)-hydroxy-eicosa-(8E,10E,14Z)-trienoyl-CoA + H+ + NADH | peroxisome | 1.1.1.35, 1.1.1.211 | ACAA1 and EHHADH and HSD17B4 | 7649996 Closed in the default model.
MAR01211 | 3,5-dioxo-12(S)-hydroxy-eicosa-(8E,10E,14Z)-trienoyl-CoA + CoA => 3-oxo-10(S)-hydroxy-octadeca-(6E,8E,12Z)-trienoyl-CoA + acetyl-CoA | peroxisome | 2.3.1.16 | ACAA1 and MYO5B | 7649996 Closed in the default model.
MAR01213 | 3-oxo-10(S)-hydroxy-octadeca-(6E,8E,12Z)-trienoyl-CoA + H2O => 3-oxo-10(S)-hydroxy-octadeca-(6E,8E,12Z)-trienoate + CoA + H+ | peroxisome | 3.1.2.2 | ACOT7 or ACOT2 or BAAT or ACOT4 or ACOT1 or ACOT6 | 11673457 Closed in the default model.
MAR01245 | 20-COOH-10,11-dihydro-LTB4 + NADP+ => 20-COOH-LTB4 + H+ + NADPH | mitochondria | 1.1.1.184 | DHRS4 or CBR1 or CBR3 | 9862787, 8847485 Closed in the default model.
MAR01247 | 20-COOH-LTB4 + CoA + FAD + H2O + NAD+ => 18-COOH-LTB4 + acetyl-CoA + FADH2 + H+ + NADH | mitochondria | - | - | -
MAR01249 | 20-COOH-LTB4 + ATP + CoA <=> 20-CoA-20-oxo-LTB4 + AMP + PPi | mitochondria | 6.2.1.3 | ACSL4 or ACSBG1 or ACSL3 or ACSBG2 or SLC27A2 or ACSL1 or ACSL6 or ACSL5 or MEIKIN | 9784915
MAR01253 | 20-CoA-20-oxo-LTB4 + O2 => (18E)-20-oxo-20-CoA-LTB4 + H2O2 | mitochondria | 1.3.3.6 | ACOX3 or ACOX1 | 12054595
MAR01255 | (18E)-20-oxo-20-CoA-LTB4 + H2O => 20-CoA-20-oxo-18r-hydroxy-LTB4 | mitochondria | 4.2.1.17 | HADHA and EHHADH and ECHS1 | 12054595
MAR01257 | 20-CoA-20-oxo-18r-hydroxy-LTB4 + NAD+ => 18,20-dioxo-20-CoA-LTB4 + H+ + NADH | mitochondria | 1.1.1.35, 1.1.1.211 | HSD17B10 and HADHA and HADH | 12054595
MAR01259 | 18,20-dioxo-20-CoA-LTB4 + CoA => 18-CoA-18-oxo-dinor-LTB4 + acetyl-CoA | mitochondria | 2.3.1.16, 1.1.1.211 | HADHA and HADHB and ACAA2 | 12054595
MAR01261 | 18-CoA-18-oxo-dinor-LTB4 + H2O => CoA + H+ + omega-carboxy-trinor-LTB4 | mitochondria | 3.1.2.2 | ACOT7 or ACOT2 or BAAT or ACOT4 or ACOT1 or ACOT6 | 11673457
MAR01246 | 20-COOH-10,11-dihydro-LTB4 + NADP+ => 20-COOH-LTB4 + H+ + NADPH | peroxisome | 1.1.1.184 | DHRS4 or CBR1 or CBR3 | 9862787, 8847485 Closed in the default model.
MAR01251 | 20-COOH-LTB4 + ATP + CoA <=> 20-CoA-20-oxo-LTB4 + AMP + PPi | peroxisome | 6.2.1.3 | ACSL4 or ACSBG1 or ACSL3 or ACSBG2 or SLC27A2 or ACSL1 or ACSL6 or ACSL5 or MEIKIN | 9784915
MAR01254 | 20-CoA-20-oxo-LTB4 + O2 => (18E)-20-oxo-20-CoA-LTB4 + H2O2 | peroxisome | 1.3.3.6 | ACOX3 or ACOX1 | 12054595
MAR01256 | (18E)-20-oxo-20-CoA-LTB4 + H2O => 20-CoA-20-oxo-18r-hydroxy-LTB4 | peroxisome | 4.2.1.17 | HADHA and EHHADH and ECI1 and ECI2 | 12054595
MAR01258 | 20-CoA-20-oxo-18r-hydroxy-LTB4 + NAD+ => 18,20-dioxo-20-CoA-LTB4 + H+ + NADH | peroxisome | 1.1.1.35, 1.1.1.211 | ACAA1 and EHHADH and HSD17B4 | 12054595
MAR01260 | 18,20-dioxo-20-CoA-LTB4 + CoA => 18-CoA-18-oxo-dinor-LTB4 + acetyl-CoA | peroxisome | 2.3.1.16 | ACAA1 and MYO5B | 12054595
MAR01262 | 18-CoA-18-oxo-dinor-LTB4 + H2O => CoA + H+ + omega-carboxy-trinor-LTB4 | peroxisome | 3.1.2.2 | ACOT7 or ACOT2 or BAAT or ACOT4 or ACOT1 or ACOT6 | 11673457
MAR01250 | 20-COOH-LTB4 + ATP + CoA => 20-CoA-20-oxo-LTB4 + AMP + PPi | endoplasmic reticulum | 6.2.1.3 | ACSL4 or ACSBG1 or ACSL3 or ACSBG2 or SLC27A2 or ACSL1 or ACSL6 or ACSL5 or MEIKIN | 9784915 Closed in the default model.
MAR01263 | 10,11-dihydro-LTB4-CoA + AMP + PPi => 10,11-dihydro-LTB4 + ATP + CoA | cytosol | 6.2.1.3 | ACSL4 or ACSBG1 or ACSL3 or ACSBG2 or SLC27A2 or ACSL1 or ACSL6 or ACSL5 or MEIKIN | 9784915 Closed in the default model.
MAR01264 | 10,11-dihydro-LTB4-CoA + AMP + PPi => 10,11-dihydro-LTB4 + ATP + CoA | mitochondria | 6.2.1.3 | ACSL4 or ACSBG1 or ACSL3 or ACSBG2 or SLC27A2 or ACSL1 or ACSL6 or ACSL5 or MEIKIN | 9784915 Closed in the default model.
MAR01265 | 10,11-dihydro-LTB4-CoA + AMP + PPi => 10,11-dihydro-LTB4 + ATP + CoA | endoplasmic reticulum | 6.2.1.3 | ACSL4 or ACSBG1 or ACSL3 or ACSBG2 or SLC27A2 or ACSL1 or ACSL6 or ACSL5 or MEIKIN | 9784915 Closed in the default model.
MAR01235 | 10,11-dihydro-LTB4 + H+ + NADPH + O2 => 20-OH-10,11-dihydro-LTB4 + H2O + NADP+ | endoplasmic reticulum | 1.14.13.30 | CYP4F11 or CYP4F22 or CYP4F2 or CYP4F8 or CYP4F3 | 9862787, 8244977 Closed in the default model.
MAR01237 | 20-OH-10,11-dihydro-LTB4 + H+ + NADPH + O2 => 10,11-dihydro-20-dihydroxy-LTB4 + H2O + NADP+ | endoplasmic reticulum | 1.14.13.30 | CYP4F11 or CYP4F22 or CYP4F2 or CYP4F8 or CYP4F3 | 9862787, 8244977 Closed in the default model.
MAR01239 | 10,11-dihydro-20-dihydroxy-LTB4 + H+ + NADPH + O2 => 10,11-dihydro-20-trihydroxy-LTB4 + H2O + NADP+ | endoplasmic reticulum | 1.14.13.30 | CYP4F11 or CYP4F22 or CYP4F2 or CYP4F8 or CYP4F3 | 9862787, 8244977 Closed in the default model.
MAR01266 | 10,11-dihydro-LTB4-CoA + AMP + PPi => 10,11-dihydro-LTB4 + ATP + CoA | peroxisome | 6.2.1.3 | ACSL4 or ACSBG1 or ACSL3 or ACSBG2 or SLC27A2 or ACSL1 or ACSL6 or ACSL5 or MEIKIN | 9784915 Closed in the default model.
MAR01270 | 10,11-dihydro-LTB4-CoA + O2 => 5(S),12(R)-dihydroxy-eicosa-2,8-trans-6,14-cis-tetraenoyl-CoA + H2O2 | mitochondria | 1.3.3.6 | ACOX3 or ACOX1 | 11368003, 9862787
MAR01272 | 5(S),12(R)-dihydroxy-eicosa-2,8-trans-6,14-cis-tetraenoyl-CoA + H2O => 3(S),5(S),12(R)-trihydroxy-eicosa-8-trans-6,14-cis-trienoyl-CoA | mitochondria | 4.2.1.17 | HADHA and EHHADH and ECHS1 | 11368003, 9862787
MAR01274 | 3(S),5(S),12(R)-trihydroxy-eicosa-8-trans-6,14-cis-trienoyl-CoA + NAD+ => 3-oxo-5(S),12(R)-dihydroxy-eicosa-8-trans-6,14-cis-trienoyl-CoA + H+ + NADH | mitochondria | 1.1.1.35, 1.1.1.211 | HSD17B10 and HADHA and HADH | 11368003, 9862787
MAR01276 | 3-oxo-5(S),12(R)-dihydroxy-eicosa-8-trans-6,14-cis-trienoyl-CoA + CoA => 3(S),10(R)-OH-octadeca-6-trans-4,12-cis-trienoyl-CoA + acetyl-CoA | mitochondria | 2.3.1.16, 1.1.1.211 | HADHA and HADHB and ACAA2 | 9862787, 11368003
MAR01278 | 3(S),10(R)-OH-octadeca-6-trans-4,12-cis-trienoyl-CoA + H2O => 3(S),10(R)-OH-octadeca-6-trans-4,12-cis-trienoate + CoA + H+ | mitochondria | 3.1.2.2 | ACOT7 or ACOT2 or BAAT or ACOT4 or ACOT1 or ACOT6 | 11673457
MAR01271 | 10,11-dihydro-LTB4-CoA + O2 => 5(S),12(R)-dihydroxy-eicosa-2,8-trans-6,14-cis-tetraenoyl-CoA + H2O2 | peroxisome | 1.3.3.6 | ACOX3 or ACOX1 | 11368003, 9862787
MAR01273 | 5(S),12(R)-dihydroxy-eicosa-2,8-trans-6,14-cis-tetraenoyl-CoA + H2O => 3(S),5(S),12(R)-trihydroxy-eicosa-8-trans-6,14-cis-trienoyl-CoA | peroxisome | 4.2.1.17 | HADHA and EHHADH and ECI1 and ECI2 | 11368003, 9862787
MAR01275 | 3(S),5(S),12(R)-trihydroxy-eicosa-8-trans-6,14-cis-trienoyl-CoA + NAD+ => 3-oxo-5(S),12(R)-dihydroxy-eicosa-8-trans-6,14-cis-trienoyl-CoA + H+ + NADH | peroxisome | 1.1.1.35, 1.1.1.211 | ACAA1 and EHHADH and HSD17B4 | 11368003, 9862787
MAR01277 | 3-oxo-5(S),12(R)-dihydroxy-eicosa-8-trans-6,14-cis-trienoyl-CoA + CoA => 3(S),10(R)-OH-octadeca-6-trans-4,12-cis-trienoyl-CoA + acetyl-CoA | peroxisome | 2.3.1.16 | ACAA1 and MYO5B | 9862787, 11368003
MAR01279 | 3(S),10(R)-OH-octadeca-6-trans-4,12-cis-trienoyl-CoA + H2O => 3(S),10(R)-OH-octadeca-6-trans-4,12-cis-trienoate + CoA + H+ | peroxisome | 3.1.2.2 | ACOT7 or ACOT2 or BAAT or ACOT4 or ACOT1 or ACOT6 | 11673457
MAR01280 | 10,11-dihydro-12-epi-LTB4 + NADP+ => 10,11-dihydro-12-oxo-LTB4 + H+ + NADPH | cytosol | 1.1.1.184 | DHRS4 or CBR1 or CBR3 | - Closed in the default model.
MAR01281 | 10,11-dihydro-12-epi-LTB4 + NADP+ => 10,11-dihydro-12-oxo-LTB4 + H+ + NADPH | mitochondria | 1.1.1.184 | DHRS4 or CBR1 or CBR3 | - Closed in the default model.
MAR01285 | 10,11-dihydro-12-epi-LTB4 => 10,11-dihydro-LTB4 | cytosol | - | - | 9862787, 8244977 Closed in the default model.
MAR01287 | H+ + leukotriene E4 + NADPH + O2 => 20-hydroxy-LTE4 + H2O + NADP+ | peroxisome | 1.14.13.34 | - | 12054595
MAR01288 | 20-hydroxy-LTE4 + NAD+ => 20-oxo-LTE4 + H+ + NADH | peroxisome | 1.1.1.1 | ADHFE1 or ADH6 or ADH1A or ADH7 or ADH1B or ADH5 or ADH4 or ADH1C | 12054595
MAR01289 | 20-oxo-LTE4 + H2O + NAD+ => 20-COOH-LTE4 + 2 H+ + NADH | peroxisome | 1.2.1.3 | ALDH3A2 or ALDH2 or ALDH1B1 or ALDH9A1 or ALDH7A1 | 12054595
MAR01290 | 20-COOH-LTE4-CoA + AMP + PPi <=> 20-COOH-LTE4 + ATP + CoA | peroxisome | 6.2.1.3 | ACSL4 or ACSBG1 or ACSL3 or ACSBG2 or SLC27A2 or ACSL1 or ACSL6 or ACSL5 or MEIKIN | 9784915
MAR01291 | 20-COOH-LTE4-CoA + O2 => (18E)-20-oxo-20-CoA-LTE4 + H2O2 | peroxisome | 1.3.3.6 | ACOX3 or ACOX1 | 12054595
MAR01292 | (18E)-20-oxo-20-CoA-LTE4 + H2O => 18(R)-hydroxy-20-oxo-20-CoA-LTE4 | peroxisome | 4.2.1.17 | HADHA and EHHADH and ECI1 and ECI2 | 12054595
MAR01293 | 18(R)-hydroxy-20-oxo-20-CoA-LTE4 + NAD+ => 20-COOH-18-oxo-LTE4-CoA + H+ + NADH | peroxisome | 1.1.1.35, 1.1.1.211 | ACAA1 and EHHADH and HSD17B4 | 12054595, 12054595
MAR01294 | 20-COOH-18-oxo-LTE4-CoA + CoA => acetyl-CoA + omega-COOH-dinor-LTE4-CoA | peroxisome | 2.3.1.16 | ACAA1 and MYO5B | 12054595
MAR01295 | 18-COOH-LTE4 + CoA + H+ <=> H2O + omega-COOH-dinor-LTE4-CoA | peroxisome | 3.1.2.2 | ACOT7 or ACOT2 or BAAT or ACOT4 or ACOT1 or ACOT6 | 11673457
MAR01296 | O2 + omega-COOH-dinor-LTE4-CoA => 18-COOH-(16E)-dinor-LTE5-CoA + H2O2 | peroxisome | 1.3.3.6 | ACAA1 or ACOX3 or ACOX1 or ACOX2 | 12054595
MAR01297 | 18-COOH-(15E)-dinor-LTE4-CoA + NADP+ <=> 18-COOH-(16E)-dinor-LTE5-CoA + H+ + NADPH | peroxisome | 1.3.1.34 | DECR1 or DECR2 | 12054595
MAR01298 | 16e-18-oxo-18-CoA-dinor-LTE4 <=> 18-COOH-(15E)-dinor-LTE4-CoA | peroxisome | 5.3.3.8 | HADHA and EHHADH and ECI1 and ECI2 | 12054595
MAR01299 | 16e-18-oxo-18-CoA-dinor-LTE4 + H2O => 16(S)-hydroxy-18-oxo-18-CoA-LTE4 | peroxisome | 4.2.1.17 | HADHA and EHHADH and ECI1 and ECI2 | 12054595
MAR01300 | 16(S)-hydroxy-18-oxo-18-CoA-LTE4 + NAD+ => 16,18-oxo-18-CoA-dinor-LTE4 + H+ + NADH | peroxisome | 1.1.1.35, 1.1.1.211 | ACAA1 and EHHADH and HSD17B4 | 12054595, 12054595
MAR01301 | 16e-18-oxo-18-CoA-dinor-LTE4 + CoA + H2O => acetyl-CoA + 5 H+ + omega-COOH-tetranor-LTE3-CoA | peroxisome | 2.3.1.16 | ACAA1 and MYO5B | -
MAR01303 | 3 H+ + O2 + omega-COOH-tetranor-LTE3-CoA => (13E)-tetranor-16-oxo-16-CoA-LTE4 + H2O2 | peroxisome | 1.3.3.6 | ACOX3 or ACOX1 | -
MAR01304 | (13E)-tetranor-16-oxo-16-CoA-LTE4 + H2O => (13E)-tetranor-16-carboxy-LTE4 + CoA + H+ | peroxisome | 3.1.2.2 | ACOT7 or ACOT2 or BAAT or ACOT4 or ACOT1 or ACOT6 | 11673457

Genes: LTA4H, RNPEP, LTC4S, GGT5, GGT1, GGTLC2, GGT7, GGT2P, GGTLC1, GGT6, DPEP1, DPEP3, DPEP2, ZDHHC6, HHAT, LPCAT2, NAT14, SH3GLB1, ZDHHC8, PNPLA3, NAA10, PORCN, ZDHHC15, PLA2G15, ZDHHC2, YKT6, NAT9, NAA40, LPCAT3, NAA50, NAA60, LPGAT1, MBOAT7, PLAAT2, NAT10, ZDHHC4, ESCO1, MBOAT2, NAT8, LIPT1, LPCAT1, ZDHHC7, ZDHHC5, ZDHHC1, ZDHHC12, ZDHHC3, ZDHHC19, NAT16, ZDHHC16, ESCO2, MBOAT1, LCLAT1, NAA20, ZDHHC24, ZDHHC14, ZDHHC21, LPCAT4, ZDHHC13, ZDHHC22, MBOAT4, ZDHHC20, DGAT2L6, ZDHHC23, SATL1, ZDHHC17, ZDHHC9, ZDHHC11, GLYATL3, ZDHHC18, ZDHHC11B, NAA80, ALOX5, ALOX12, HPGD, HSD17B14, HSD3B7, DHRS2, HTATIP2, RDH10, MDH1B, RDH12, CBR4, CTBP1, RDH13, BDH2, HSD11B1L, SDR9C7, SDR16C5, HSD11B2, SDR42E2, SDR42E1, WWOX, AKR1C1, ADH5, AKR1B10, HSD17B11, AKR1C4, HSD17B8, AKR1B15, RDH14, DHRS4, CBR1, CBR3, CYP4F11, CYP4F22, CYP4F2, CYP4F8, CYP4F3, MGST1, GSTO2, GSTP1, MGST2, GSTT2, GSTZ1, GSTT2B, GSTM1, GSTM5, GSTM3, MGST3, PTGES, GSTO1, HPGDS, GSTM4, GSTA4, GSTA3, GSTA5, GSTK1, GSTM2, GSTA1, GSTA2, ADHFE1, ADH6, ADH1A, ADH7, ADH1B, ADH4, ADH1C, ALDH3A2, ALDH2, ALDH1B1, ALDH9A1, ALDH7A1, CYP3A43, CYP2D6, CYP3A5, CYP2C18, CYP2E1, CYP2J2, CYP19A1, CYP1B1, CYP2C9, CYP2C8, CYP1A1, CYP1A2, CYP4B1, CYP2U1, CYP3A4, CYP3A7, CYP2S1, CYP4Z1, CYP4F12, CYP4X1, CYP2B6, CYP2F1, CYP2A13, CYP2A7, CYP2A6, CYP3A7-CYP3A51P, CYP2C19, ACSL4, ACSBG1, ACSL3, ACSBG2, SLC27A2, ACSL1, ACSL6, ACSL5, MEIKIN, ACOX3, ACOX1, HADHA, EHHADH, ECHS1, ECI1, ECI2, HSD17B10, HADH, ACAA1, HSD17B4, HADHB, ACAA2, MYO5B, ACOT7, ACOT2, BAAT, ACOT4, ACOT1, ACOT6, PTGR1, HSD17B12, TECRL, ACOX2, DECR1, DECR2, GGTLC3